One subsystem of modelKMX_PH20 (edkerk/pcSecYeastSpecies), a genome-scale metabolic model of an organism or community that the file does not name: 21473 reactions and 269 genes (part 78 of 102).
The model file names no subsystems; reactions are grouped by the subsystem or pathway that their identifiers have in BiGG, VMH, KEGG or MetaCyc, so a group may be only a fragment of its pathway.

- ATP [cytoplasm] + H2O [cytoplasm] + decanoate [cytoplasm] -> H+ [cytoplasm] + ADP [cytoplasm] + phosphate [cytoplasm] + decanoate [extracellular]. active diffusion: decanoate [c]=>[e], encoded by KLMA_40511.
- H2O [extracellular] + decanoate [extracellular] + ATP [extracellular] -> decanoate [cytoplasm] + H+ [extracellular] + phosphate [extracellular] + ADP [extracellular]. active diffusion: decanoate [e]=>[c], encoded by KLMA_40511.
- ATP [cytoplasm] + H2O [cytoplasm] + decanoate [cytoplasm] -> H+ [cytoplasm] + ADP [cytoplasm] + phosphate [cytoplasm] + decanoate [extracellular]. active diffusion: decanoate [c]=>[e], encoded by KLMA_60198.
- H2O [extracellular] + decanoate [extracellular] + ATP [extracellular] -> decanoate [cytoplasm] + H+ [extracellular] + phosphate [extracellular] + ADP [extracellular]. active diffusion: decanoate [e]=>[c], encoded by KLMA_60198.
- ATP [cytoplasm] + H2O [cytoplasm] + decanoate [cytoplasm] -> H+ [cytoplasm] + ADP [cytoplasm] + phosphate [cytoplasm] + decanoate [extracellular]. active diffusion: decanoate [c]=>[e], encoded by KLMA_70295.
- H2O [extracellular] + decanoate [extracellular] + ATP [extracellular] -> decanoate [cytoplasm] + H+ [extracellular] + phosphate [extracellular] + ADP [extracellular]. active diffusion: decanoate [e]=>[c], encoded by KLMA_70295.
- ATP [cytoplasm] + H2O [cytoplasm] + decanoate [cytoplasm] -> H+ [cytoplasm] + ADP [cytoplasm] + phosphate [cytoplasm] + decanoate [extracellular]. active diffusion: decanoate [c]=>[e], encoded by KLMA_20626.
- H2O [extracellular] + decanoate [extracellular] + ATP [extracellular] -> decanoate [cytoplasm] + H+ [extracellular] + phosphate [extracellular] + ADP [extracellular]. active diffusion: decanoate [e]=>[c], encoded by KLMA_20626.
- ATP [cytoplasm] + H2O [cytoplasm] + decanoate [cytoplasm] -> H+ [cytoplasm] + ADP [cytoplasm] + phosphate [cytoplasm] + decanoate [extracellular]. active diffusion: decanoate [c]=>[e], encoded by KLMA_80337.
- H2O [extracellular] + decanoate [extracellular] + ATP [extracellular] -> decanoate [cytoplasm] + H+ [extracellular] + phosphate [extracellular] + ADP [extracellular]. active diffusion: decanoate [e]=>[c], encoded by KLMA_80337.
- ATP [cytoplasm] + H2O [cytoplasm] + decanoate [cytoplasm] -> H+ [cytoplasm] + ADP [cytoplasm] + phosphate [cytoplasm] + decanoate [extracellular]. active diffusion: decanoate [c]=>[e], encoded by KLMA_50550.
- H2O [extracellular] + decanoate [extracellular] + ATP [extracellular] -> decanoate [cytoplasm] + H+ [extracellular] + phosphate [extracellular] + ADP [extracellular]. active diffusion: decanoate [e]=>[c], encoded by KLMA_50550.
- ATP [cytoplasm] + H2O [cytoplasm] + decanoate [cytoplasm] -> H+ [cytoplasm] + ADP [cytoplasm] + phosphate [cytoplasm] + decanoate [extracellular]. active diffusion: decanoate [c]=>[e], encoded by KLMA_20424.
- H2O [extracellular] + decanoate [extracellular] + ATP [extracellular] -> decanoate [cytoplasm] + H+ [extracellular] + phosphate [extracellular] + ADP [extracellular]. active diffusion: decanoate [e]=>[c], encoded by KLMA_20424.
- H2O [mitochondrion] + ATP [mitochondrion] + decanoate [cytoplasm] -> H+ [mitochondrion] + ADP [mitochondrion] + phosphate [mitochondrion] + decanoate [mitochondrion]. active diffusion: decanoate [c]=>[m], encoded by KLMA_10257.
- H2O [mitochondrion] + ATP [mitochondrion] + decanoate [mitochondrion] -> H+ [mitochondrion] + ADP [mitochondrion] + phosphate [mitochondrion] + decanoate [cytoplasm]. active diffusion: decanoate [m]=>[c], encoded by KLMA_80322.
- H2O [mitochondrion] + ATP [mitochondrion] + decanoate [cytoplasm] -> H+ [mitochondrion] + ADP [mitochondrion] + phosphate [mitochondrion] + decanoate [mitochondrion]. active diffusion: decanoate [c]=>[m], encoded by KLMA_70251.
- H2O [mitochondrion] + ATP [mitochondrion] + decanoate [mitochondrion] -> H+ [mitochondrion] + ADP [mitochondrion] + phosphate [mitochondrion] + decanoate [cytoplasm]. active diffusion: decanoate [m]=>[c], encoded by KLMA_10811.
- H2O [mitochondrion] + ATP [mitochondrion] + decanoate [cytoplasm] -> H+ [mitochondrion] + ADP [mitochondrion] + phosphate [mitochondrion] + decanoate [mitochondrion]. active diffusion: decanoate [c]=>[m], encoded by KLMA_40573.
- H2O [mitochondrion] + ATP [mitochondrion] + decanoate [mitochondrion] -> H+ [mitochondrion] + ADP [mitochondrion] + phosphate [mitochondrion] + decanoate [cytoplasm]. active diffusion: decanoate [m]=>[c], encoded by KLMA_20093.
- decanoate [cytoplasm] -> decanoate [extracellular]. diffusion: decanoate [c]=>[e], encoded by KLMA_50482.
- ATP [cytoplasm] + H2O [cytoplasm] + decanoate [extracellular] -> H+ [cytoplasm] + ADP [cytoplasm] + phosphate [cytoplasm] + decanoate [cytoplasm]. active diffusion: decanoate [e]=>[c], encoded by KLMA_10257.
- decanoate [cytoplasm] -> decanoate [extracellular]. diffusion: decanoate [c]=>[e], encoded by KLMA_40569.
- ATP [cytoplasm] + H2O [cytoplasm] + decanoate [extracellular] -> H+ [cytoplasm] + ADP [cytoplasm] + phosphate [cytoplasm] + decanoate [cytoplasm]. active diffusion: decanoate [e]=>[c], encoded by KLMA_70251.
- decanoate [cytoplasm] -> decanoate [extracellular]. diffusion: decanoate [c]=>[e], encoded by KLMA_30224.
- ATP [cytoplasm] + H2O [cytoplasm] + decanoate [extracellular] -> H+ [cytoplasm] + ADP [cytoplasm] + phosphate [cytoplasm] + decanoate [cytoplasm]. active diffusion: decanoate [e]=>[c], encoded by KLMA_40573.
- decanoate [cytoplasm] -> decanoate [extracellular]. diffusion: decanoate [c]=>[e], encoded by KLMA_50469.
- decanoate [extracellular] -> decanoate [cytoplasm]. diffusion: decanoate [c]=>[e], encoded by KLMA_50482.
- decanoate [cytoplasm] -> decanoate [extracellular]. diffusion: decanoate [c]=>[e], encoded by KLMA_20433.
- decanoate [extracellular] -> decanoate [cytoplasm]. diffusion: decanoate [c]=>[e], encoded by KLMA_40569.
- decanoate [cytoplasm] -> decanoate [mitochondrion]. diffusion: decanoate [c]=>[m], encoded by KLMA_60104.
- H2O [mitochondrion] + ATP [mitochondrion] + decanoate [mitochondrion] -> H+ [mitochondrion] + ADP [mitochondrion] + phosphate [mitochondrion] + decanoate [cytoplasm]. active diffusion: decanoate [m]=>[c], encoded by KLMA_50087.
- decanoate [cytoplasm] -> decanoate [mitochondrion]. diffusion: decanoate [m]<=>[c], encoded by KLMA_50482.
- H2O [mitochondrion] + ATP [mitochondrion] + decanoate [mitochondrion] -> H+ [mitochondrion] + ADP [mitochondrion] + phosphate [mitochondrion] + decanoate [cytoplasm]. active diffusion: decanoate [m]=>[c], encoded by KLMA_10353.
- H2O [mitochondrion] + ATP [mitochondrion] + decanoate [mitochondrion] -> H+ [mitochondrion] + ADP [mitochondrion] + phosphate [mitochondrion] + decanoate [cytoplasm]. active diffusion: decanoate [m]=>[c], encoded by KLMA_60294.
- H2O [mitochondrion] + ATP [mitochondrion] + decanoate [mitochondrion] -> H+ [mitochondrion] + ADP [mitochondrion] + phosphate [mitochondrion] + decanoate [cytoplasm]. active diffusion: decanoate [m]=>[c], encoded by KLMA_50195.
- H2O [mitochondrion] + ATP [mitochondrion] + decanoate [mitochondrion] -> H+ [mitochondrion] + ADP [mitochondrion] + phosphate [mitochondrion] + decanoate [cytoplasm]. active diffusion: decanoate [m]=>[c], encoded by KLMA_20731.
- H2O [mitochondrion] + ATP [mitochondrion] + decanoate [mitochondrion] -> H+ [mitochondrion] + ADP [mitochondrion] + phosphate [mitochondrion] + decanoate [cytoplasm]. active diffusion: decanoate [m]=>[c], encoded by KLMA_70202.
- H2O [mitochondrion] + ATP [mitochondrion] + decanoate [mitochondrion] -> H+ [mitochondrion] + ADP [mitochondrion] + phosphate [mitochondrion] + decanoate [cytoplasm]. active diffusion: decanoate [m]=>[c], encoded by KLMA_40309.
- H2O [mitochondrion] + ATP [mitochondrion] + decanoate [mitochondrion] -> H+ [mitochondrion] + ADP [mitochondrion] + phosphate [mitochondrion] + decanoate [cytoplasm]. active diffusion: decanoate [m]=>[c], encoded by KLMA_40459.
- H2O [mitochondrion] + ATP [mitochondrion] + decanoate [mitochondrion] -> H+ [mitochondrion] + ADP [mitochondrion] + phosphate [mitochondrion] + decanoate [cytoplasm]. active diffusion: decanoate [m]=>[c], encoded by KLMA_30456.
- H2O [mitochondrion] + ATP [mitochondrion] + decanoate [mitochondrion] -> H+ [mitochondrion] + ADP [mitochondrion] + phosphate [mitochondrion] + decanoate [cytoplasm]. active diffusion: decanoate [m]=>[c], encoded by KLMA_40511.
- H2O [mitochondrion] + ATP [mitochondrion] + decanoate [mitochondrion] -> H+ [mitochondrion] + ADP [mitochondrion] + phosphate [mitochondrion] + decanoate [cytoplasm]. active diffusion: decanoate [m]=>[c], encoded by KLMA_60198.
- H2O [mitochondrion] + ATP [mitochondrion] + decanoate [mitochondrion] -> H+ [mitochondrion] + ADP [mitochondrion] + phosphate [mitochondrion] + decanoate [cytoplasm]. active diffusion: decanoate [m]=>[c], encoded by KLMA_70295.
- H2O [mitochondrion] + ATP [mitochondrion] + decanoate [mitochondrion] -> H+ [mitochondrion] + ADP [mitochondrion] + phosphate [mitochondrion] + decanoate [cytoplasm]. active diffusion: decanoate [m]=>[c], encoded by KLMA_20626.
- H2O [mitochondrion] + ATP [mitochondrion] + decanoate [mitochondrion] -> H+ [mitochondrion] + ADP [mitochondrion] + phosphate [mitochondrion] + decanoate [cytoplasm]. active diffusion: decanoate [m]=>[c], encoded by KLMA_80337.
- H2O [mitochondrion] + ATP [mitochondrion] + decanoate [mitochondrion] -> H+ [mitochondrion] + ADP [mitochondrion] + phosphate [mitochondrion] + decanoate [cytoplasm]. active diffusion: decanoate [m]=>[c], encoded by KLMA_50550.
- H2O [mitochondrion] + ATP [mitochondrion] + decanoate [mitochondrion] -> H+ [mitochondrion] + ADP [mitochondrion] + phosphate [mitochondrion] + decanoate [cytoplasm]. active diffusion: decanoate [m]=>[c], encoded by KLMA_20424.
- decanoate [mitochondrion] -> decanoate [cytoplasm]. diffusion: decanoate [m]<=>[c], encoded by KLMA_50482.
- decanoate [mitochondrion] -> decanoate [cytoplasm]. diffusion: decanoate [m]=>[c], encoded by KLMA_20433.
- decanoate [extracellular] -> decanoate [cytoplasm]. diffusion: decanoate [c]=>[e], encoded by KLMA_30224.
- decanoate [extracellular] -> decanoate [cytoplasm]. diffusion: decanoate [c]=>[e], encoded by KLMA_50469.
- ATP [cytoplasm] + H2O [cytoplasm] + episterol [cytoplasm] -> H+ [cytoplasm] + ADP [cytoplasm] + phosphate [cytoplasm] + episterol [extracellular]. active diffusion: episterol [c]=>[e], encoded by KLMA_20644.
- ATP [cytoplasm] + H2O [cytoplasm] + episterol [extracellular] -> H+ [cytoplasm] + ADP [cytoplasm] + phosphate [cytoplasm] + episterol [cytoplasm]. active diffusion: episterol [e]=>[c], encoded by KLMA_10655.
- ATP [cytoplasm] + H2O [cytoplasm] + episterol [cytoplasm] -> H+ [cytoplasm] + ADP [cytoplasm] + phosphate [cytoplasm] + episterol [extracellular]. active diffusion: episterol [c]=>[e], encoded by KLMA_50118.
- ATP [cytoplasm] + H2O [cytoplasm] + episterol [extracellular] -> H+ [cytoplasm] + ADP [cytoplasm] + phosphate [cytoplasm] + episterol [cytoplasm]. active diffusion: episterol [e]=>[c], encoded by KLMA_40244.
- ATP [cytoplasm] + H2O [cytoplasm] + episterol [cytoplasm] -> H+ [cytoplasm] + ADP [cytoplasm] + phosphate [cytoplasm] + episterol [extracellular]. active diffusion: episterol [c]=>[e], encoded by KLMA_70191.
- ATP [cytoplasm] + H2O [cytoplasm] + episterol [extracellular] -> H+ [cytoplasm] + ADP [cytoplasm] + phosphate [cytoplasm] + episterol [cytoplasm]. active diffusion: episterol [e]=>[c], encoded by KLMA_40245.
- ATP [cytoplasm] + H2O [cytoplasm] + episterol [cytoplasm] -> H+ [cytoplasm] + ADP [cytoplasm] + phosphate [cytoplasm] + episterol [extracellular]. active diffusion: episterol [c]=>[e], encoded by KLMA_10710.
- ATP [cytoplasm] + H2O [cytoplasm] + episterol [extracellular] -> H+ [cytoplasm] + ADP [cytoplasm] + phosphate [cytoplasm] + episterol [cytoplasm]. active diffusion: episterol [e]=>[c], encoded by KLMA_10653.
- ATP [cytoplasm] + H2O [cytoplasm] + episterol [cytoplasm] -> H+ [cytoplasm] + ADP [cytoplasm] + phosphate [cytoplasm] + episterol [extracellular]. active diffusion: episterol [c]=>[e], encoded by KLMA_50290.
- episterol [cytoplasm] <-> episterol[endoplasmic reticulum]. diffusion: episterol[c]<=>[r], no gene assigned.
- ATP [cytoplasm] + H2O [cytoplasm] + ergosta-5,7,22,24(28)-tetraen-3beta-ol [cytoplasm] -> H+ [cytoplasm] + ADP [cytoplasm] + phosphate [cytoplasm] + ergosta-5,7,22,24(28)-tetraen-3beta-ol [extracellular]. active diffusion: ergosta-5,7,22,24(28)-tetraen-3beta-ol [c]=>[e], encoded by KLMA_20644.
- ATP [cytoplasm] + H2O [cytoplasm] + ergosta-5,7,22,24(28)-tetraen-3beta-ol [extracellular] -> H+ [cytoplasm] + ADP [cytoplasm] + phosphate [cytoplasm] + ergosta-5,7,22,24(28)-tetraen-3beta-ol [cytoplasm]. active diffusion: ergosta-5,7,22,24(28)-tetraen-3beta-ol [e]=>[c], encoded by KLMA_10655.
- ATP [cytoplasm] + H2O [cytoplasm] + ergosta-5,7,22,24(28)-tetraen-3beta-ol [cytoplasm] -> H+ [cytoplasm] + ADP [cytoplasm] + phosphate [cytoplasm] + ergosta-5,7,22,24(28)-tetraen-3beta-ol [extracellular]. active diffusion: ergosta-5,7,22,24(28)-tetraen-3beta-ol [c]=>[e], encoded by KLMA_50118.
- ATP [cytoplasm] + H2O [cytoplasm] + ergosta-5,7,22,24(28)-tetraen-3beta-ol [extracellular] -> H+ [cytoplasm] + ADP [cytoplasm] + phosphate [cytoplasm] + ergosta-5,7,22,24(28)-tetraen-3beta-ol [cytoplasm]. active diffusion: ergosta-5,7,22,24(28)-tetraen-3beta-ol [e]=>[c], encoded by KLMA_40244.
- ATP [cytoplasm] + H2O [cytoplasm] + ergosta-5,7,22,24(28)-tetraen-3beta-ol [cytoplasm] -> H+ [cytoplasm] + ADP [cytoplasm] + phosphate [cytoplasm] + ergosta-5,7,22,24(28)-tetraen-3beta-ol [extracellular]. active diffusion: ergosta-5,7,22,24(28)-tetraen-3beta-ol [c]=>[e], encoded by KLMA_70191.
- ATP [cytoplasm] + H2O [cytoplasm] + ergosta-5,7,22,24(28)-tetraen-3beta-ol [extracellular] -> H+ [cytoplasm] + ADP [cytoplasm] + phosphate [cytoplasm] + ergosta-5,7,22,24(28)-tetraen-3beta-ol [cytoplasm]. active diffusion: ergosta-5,7,22,24(28)-tetraen-3beta-ol [e]=>[c], encoded by KLMA_40245.
- ATP [cytoplasm] + H2O [cytoplasm] + ergosta-5,7,22,24(28)-tetraen-3beta-ol [cytoplasm] -> H+ [cytoplasm] + ADP [cytoplasm] + phosphate [cytoplasm] + ergosta-5,7,22,24(28)-tetraen-3beta-ol [extracellular]. active diffusion: ergosta-5,7,22,24(28)-tetraen-3beta-ol [c]=>[e], encoded by KLMA_10710.
- ATP [cytoplasm] + H2O [cytoplasm] + ergosta-5,7,22,24(28)-tetraen-3beta-ol [extracellular] -> H+ [cytoplasm] + ADP [cytoplasm] + phosphate [cytoplasm] + ergosta-5,7,22,24(28)-tetraen-3beta-ol [cytoplasm]. active diffusion: ergosta-5,7,22,24(28)-tetraen-3beta-ol [e]=>[c], encoded by KLMA_10653.
- ATP [cytoplasm] + H2O [cytoplasm] + ergosta-5,7,22,24(28)-tetraen-3beta-ol [cytoplasm] -> H+ [cytoplasm] + ADP [cytoplasm] + phosphate [cytoplasm] + ergosta-5,7,22,24(28)-tetraen-3beta-ol [extracellular]. active diffusion: ergosta-5,7,22,24(28)-tetraen-3beta-ol [c]=>[e], encoded by KLMA_50290.
- ergosta-5,7,22,24(28)-tetraen-3beta-ol [cytoplasm] <-> ergosta-5,7,22,24(28)-tetraen-3beta-ol[endoplasmic reticulum]. diffusion: ergosta-5,7,22,24(28)-tetraen-3beta-ol[c]<=>[r], no gene assigned.
- ATP [cytoplasm] + H2O [cytoplasm] + ergosterol [cytoplasm] -> H+ [cytoplasm] + ADP [cytoplasm] + phosphate [cytoplasm] + ergosterol [extracellular]. active diffusion: ergosterol [c]=>[e], encoded by KLMA_20644.
- ATP [cytoplasm] + H2O [cytoplasm] + ergosterol [extracellular] -> H+ [cytoplasm] + ADP [cytoplasm] + phosphate [cytoplasm] + ergosterol [cytoplasm]. active diffusion: ergosterol [e]=>[c], encoded by KLMA_10655.
- ATP [cytoplasm] + H2O [cytoplasm] + ergosterol [cytoplasm] -> H+ [cytoplasm] + ADP [cytoplasm] + phosphate [cytoplasm] + ergosterol [extracellular]. active diffusion: ergosterol [c]=>[e], encoded by KLMA_50118.
- ATP [cytoplasm] + H2O [cytoplasm] + ergosterol [extracellular] -> H+ [cytoplasm] + ADP [cytoplasm] + phosphate [cytoplasm] + ergosterol [cytoplasm]. active diffusion: ergosterol [e]=>[c], encoded by KLMA_40244.
- ATP [cytoplasm] + H2O [cytoplasm] + ergosterol [cytoplasm] -> H+ [cytoplasm] + ADP [cytoplasm] + phosphate [cytoplasm] + ergosterol [extracellular]. active diffusion: ergosterol [c]=>[e], encoded by KLMA_70191.
- ATP [cytoplasm] + H2O [cytoplasm] + ergosterol [extracellular] -> H+ [cytoplasm] + ADP [cytoplasm] + phosphate [cytoplasm] + ergosterol [cytoplasm]. active diffusion: ergosterol [e]=>[c], encoded by KLMA_40245.
- ATP [cytoplasm] + H2O [cytoplasm] + ergosterol [cytoplasm] -> H+ [cytoplasm] + ADP [cytoplasm] + phosphate [cytoplasm] + ergosterol [extracellular]. active diffusion: ergosterol [c]=>[e], encoded by KLMA_10710.
- ATP [cytoplasm] + H2O [cytoplasm] + ergosterol [extracellular] -> H+ [cytoplasm] + ADP [cytoplasm] + phosphate [cytoplasm] + ergosterol [cytoplasm]. active diffusion: ergosterol [e]=>[c], encoded by KLMA_10653.
- ATP [cytoplasm] + H2O [cytoplasm] + ergosterol [cytoplasm] -> H+ [cytoplasm] + ADP [cytoplasm] + phosphate [cytoplasm] + ergosterol [extracellular]. active diffusion: ergosterol [c]=>[e], encoded by KLMA_50290.
- ergosterol [extracellular] -> ergosterol [cytoplasm]. diffusion: ergosterol [e]<=>[c], encoded by KLMA_50573.
- ergosterol [cytoplasm] <-> ergosterol[endoplasmic reticulum]. diffusion: ergosterol [c]<=>[r], no gene assigned.
- ergosterol [cytoplasm] -> ergosterol [extracellular]. diffusion: ergosterol [e]<=>[c], encoded by KLMA_50573.
- ATP [cytoplasm] + H2O [cytoplasm] + ethanol [cytoplasm] -> H+ [cytoplasm] + ADP [cytoplasm] + phosphate [cytoplasm] + ethanol [extracellular]. active diffusion: ethanol [c]=>[e], encoded by KLMA_20471.
- ATP [cytoplasm] + H2O [cytoplasm] + ethanol [extracellular] -> H+ [cytoplasm] + ADP [cytoplasm] + ethanol [cytoplasm] + phosphate [cytoplasm]. active diffusion: ethanol [e]=>[c], encoded by KLMA_10655.
- ATP [cytoplasm] + H2O [cytoplasm] + ethanol [cytoplasm] -> H+ [cytoplasm] + ADP [cytoplasm] + phosphate [cytoplasm] + ethanol [extracellular]. active diffusion: ethanol [c]=>[e], encoded by KLMA_10655.
- ATP [cytoplasm] + H2O [cytoplasm] + ethanol [extracellular] -> H+ [cytoplasm] + ADP [cytoplasm] + ethanol [cytoplasm] + phosphate [cytoplasm]. active diffusion: ethanol [e]=>[c], encoded by KLMA_40244.
- ATP [cytoplasm] + H2O [cytoplasm] + ethanol [cytoplasm] -> H+ [cytoplasm] + ADP [cytoplasm] + phosphate [cytoplasm] + ethanol [extracellular]. active diffusion: ethanol [c]=>[e], encoded by KLMA_40244.
- ATP [cytoplasm] + H2O [cytoplasm] + ethanol [extracellular] -> H+ [cytoplasm] + ADP [cytoplasm] + ethanol [cytoplasm] + phosphate [cytoplasm]. active diffusion: ethanol [e]=>[c], encoded by KLMA_40245.
- ATP [cytoplasm] + H2O [cytoplasm] + ethanol [cytoplasm] -> H+ [cytoplasm] + ADP [cytoplasm] + phosphate [cytoplasm] + ethanol [extracellular]. active diffusion: ethanol [c]=>[e], encoded by KLMA_40245.
- ATP [cytoplasm] + H2O [cytoplasm] + ethanol [extracellular] -> H+ [cytoplasm] + ADP [cytoplasm] + ethanol [cytoplasm] + phosphate [cytoplasm]. active diffusion: ethanol [e]=>[c], encoded by KLMA_10653.
- ATP [cytoplasm] + H2O [cytoplasm] + ethanol [cytoplasm] -> H+ [cytoplasm] + ADP [cytoplasm] + phosphate [cytoplasm] + ethanol [extracellular]. active diffusion: ethanol [c]=>[e], encoded by KLMA_10653.
- H+ [cytoplasm] + ethanol [extracellular] -> ethanol [cytoplasm] + H+ [extracellular]. antiport: ethanol vs H+ [e]<=>[c], encoded by KLMA_30001.
- ethanol [cytoplasm] + H+ [extracellular] -> H+ [cytoplasm] + ethanol [extracellular]. antiport: ethanol vs H+ [e]<=>[c], encoded by KLMA_30001.
- H+ [cytoplasm] + ethanol [extracellular] -> ethanol [cytoplasm] + H+ [extracellular]. antiport: ethanol vs H+ [e]<=>[c], encoded by KLMA_50001.
- ethanol [cytoplasm] + H+ [extracellular] -> H+ [cytoplasm] + ethanol [extracellular]. antiport: ethanol vs H+ [e]<=>[c], encoded by KLMA_50001.
- H+ [cytoplasm] + ethanol [extracellular] -> ethanol [cytoplasm] + H+ [extracellular]. antiport: ethanol vs H+ [e]<=>[c], encoded by KLMA_50327.
- ethanol [cytoplasm] + H+ [extracellular] -> H+ [cytoplasm] + ethanol [extracellular]. antiport: ethanol vs H+ [e]<=>[c], encoded by KLMA_50327.
- H+ [cytoplasm] + ethanol [extracellular] -> ethanol [cytoplasm] + H+ [extracellular]. antiport: ethanol vs H+ [e]<=>[c], encoded by KLMA_60558.
- ethanol [cytoplasm] + H+ [extracellular] -> H+ [cytoplasm] + ethanol [extracellular]. antiport: ethanol vs H+ [e]<=>[c], encoded by KLMA_60558.
- H+ [cytoplasm] + ethanol [extracellular] -> ethanol [cytoplasm] + H+ [extracellular]. antiport: ethanol vs H+ [e]<=>[c], encoded by KLMA_70001.
- ethanol [cytoplasm] + H+ [extracellular] -> H+ [cytoplasm] + ethanol [extracellular]. antiport: ethanol vs H+ [e]<=>[c], encoded by KLMA_70001.
- H+ [cytoplasm] + ethanol [extracellular] -> ethanol [cytoplasm] + H+ [extracellular]. antiport: ethanol vs H+ [e]<=>[c], encoded by KLMA_50233.
- ethanol [cytoplasm] + H+ [extracellular] -> H+ [cytoplasm] + ethanol [extracellular]. antiport: ethanol vs H+ [e]<=>[c], encoded by KLMA_50233.
- H+ [cytoplasm] + ethanol [extracellular] -> ethanol [cytoplasm] + H+ [extracellular]. antiport: ethanol vs H+ [e]<=>[c], encoded by KLMA_30276.
- ethanol [cytoplasm] + H+ [extracellular] -> H+ [cytoplasm] + ethanol [extracellular]. antiport: ethanol vs H+ [e]<=>[c], encoded by KLMA_30276.
- H+ [cytoplasm] + ethanol [extracellular] -> ethanol [cytoplasm] + H+ [extracellular]. antiport: ethanol vs H+ [e]<=>[c], encoded by KLMA_40096.
- ethanol [cytoplasm] + H+ [extracellular] -> H+ [cytoplasm] + ethanol [extracellular]. antiport: ethanol vs H+ [e]<=>[c], encoded by KLMA_40096.
- H+ [cytoplasm] + ethanol [extracellular] -> ethanol [cytoplasm] + H+ [extracellular]. antiport: ethanol vs H+ [e]<=>[c], encoded by KLMA_20544.
- ethanol [cytoplasm] + H+ [extracellular] -> H+ [cytoplasm] + ethanol [extracellular]. antiport: ethanol vs H+ [e]<=>[c], encoded by KLMA_20544.
- H+ [cytoplasm] + ethanol [extracellular] -> ethanol [cytoplasm] + H+ [extracellular]. antiport: ethanol vs H+ [e]<=>[c], encoded by KLMA_20151.
- ethanol [cytoplasm] + H+ [extracellular] -> H+ [cytoplasm] + ethanol [extracellular]. antiport: ethanol vs H+ [e]<=>[c], encoded by KLMA_20151.
- H+ [cytoplasm] + ethanol [extracellular] -> ethanol [cytoplasm] + H+ [extracellular]. antiport: ethanol vs H+ [e]<=>[c], encoded by KLMA_80174.
- ethanol [cytoplasm] + H+ [extracellular] -> H+ [cytoplasm] + ethanol [extracellular]. antiport: ethanol vs H+ [e]<=>[c], encoded by KLMA_80174.
- H+ [cytoplasm] + ethanol [extracellular] -> ethanol [cytoplasm] + H+ [extracellular]. antiport: ethanol vs H+ [e]<=>[c], encoded by KLMA_40084.
- ethanol [cytoplasm] + H+ [extracellular] -> H+ [cytoplasm] + ethanol [extracellular]. antiport: ethanol vs H+ [e]<=>[c], encoded by KLMA_40084.
- H+ [cytoplasm] + ethanol [extracellular] -> ethanol [cytoplasm] + H+ [extracellular]. antiport: ethanol vs H+ [e]<=>[c], encoded by KLMA_50139.
- ethanol [cytoplasm] + H+ [extracellular] -> H+ [cytoplasm] + ethanol [extracellular]. antiport: ethanol vs H+ [e]<=>[c], encoded by KLMA_50139.
- H+ [cytoplasm] + ethanol [extracellular] -> ethanol [cytoplasm] + H+ [extracellular]. antiport: ethanol vs H+ [e]<=>[c], encoded by KLMA_10519.
- ethanol [cytoplasm] + H+ [extracellular] -> H+ [cytoplasm] + ethanol [extracellular]. antiport: ethanol vs H+ [e]<=>[c], encoded by KLMA_10519.
- H+ [cytoplasm] + ethanol [extracellular] -> ethanol [cytoplasm] + H+ [extracellular]. antiport: ethanol vs H+ [e]<=>[c], encoded by KLMA_10008.
- ethanol [cytoplasm] + H+ [extracellular] -> H+ [cytoplasm] + ethanol [extracellular]. antiport: ethanol vs H+ [e]<=>[c], encoded by KLMA_10008.
- H+ [cytoplasm] + ethanol [extracellular] -> ethanol [cytoplasm] + H+ [extracellular]. antiport: ethanol vs H+ [e]<=>[c], encoded by KLMA_10010.
- ethanol [cytoplasm] + H+ [extracellular] -> H+ [cytoplasm] + ethanol [extracellular]. antiport: ethanol vs H+ [e]<=>[c], encoded by KLMA_10010.
- H+ [cytoplasm] + ethanol [extracellular] -> ethanol [cytoplasm] + H+ [extracellular]. antiport: ethanol vs H+ [e]<=>[c], encoded by KLMA_40087.
- ethanol [cytoplasm] + H+ [extracellular] -> H+ [cytoplasm] + ethanol [extracellular]. antiport: ethanol vs H+ [e]<=>[c], encoded by KLMA_40087.
- H+ [cytoplasm] + ethanol [extracellular] -> ethanol [cytoplasm] + H+ [extracellular]. antiport: ethanol vs H+ [e]<=>[c], encoded by KLMA_10789.
- ethanol [cytoplasm] + H+ [extracellular] -> H+ [cytoplasm] + ethanol [extracellular]. antiport: ethanol vs H+ [e]<=>[c], encoded by KLMA_10789.
- H+ [cytoplasm] + ethanol [extracellular] -> ethanol [cytoplasm] + H+ [extracellular]. antiport: ethanol vs H+ [e]<=>[c], encoded by KLMA_40627.
- ethanol [cytoplasm] + H+ [extracellular] -> H+ [cytoplasm] + ethanol [extracellular]. antiport: ethanol vs H+ [e]<=>[c], encoded by KLMA_40627.
- H+ [cytoplasm] + ethanol [extracellular] -> ethanol [cytoplasm] + H+ [extracellular]. antiport: ethanol vs H+ [e]<=>[c], encoded by KLMA_80071.
- ethanol [cytoplasm] + H+ [extracellular] -> H+ [cytoplasm] + ethanol [extracellular]. antiport: ethanol vs H+ [e]<=>[c], encoded by KLMA_80071.
- H+ [cytoplasm] + ethanol [extracellular] -> ethanol [cytoplasm] + H+ [extracellular]. antiport: ethanol vs H+ [e]<=>[c], encoded by KLMA_10009.
- ethanol [cytoplasm] + H+ [extracellular] -> H+ [cytoplasm] + ethanol [extracellular]. antiport: ethanol vs H+ [e]<=>[c], encoded by KLMA_10009.
- ethanol [cytoplasm] <-> ethanol [mitochondrion]. diffusion: ethanol[c]<=>[m], no gene assigned.
- ATP [cytoplasm] + H2O [cytoplasm] + histamine [cytoplasm] -> H+ [cytoplasm] + ADP [cytoplasm] + phosphate [cytoplasm] + histamine [extracellular]. active diffusion: histamine [c]=>[e], encoded by KLMA_10678.
- H+ [cytoplasm] + histamine [extracellular] -> H+ [extracellular] + histamine [cytoplasm]. antiport: H+ vs histamine [e]<=>[c], encoded by KLMA_50139.
- ATP [cytoplasm] + H2O [cytoplasm] + histamine [cytoplasm] -> H+ [cytoplasm] + ADP [cytoplasm] + phosphate [cytoplasm] + histamine [extracellular]. active diffusion: histamine [c]=>[e], encoded by KLMA_40176.
- H+ [cytoplasm] + histamine [extracellular] -> H+ [extracellular] + histamine [cytoplasm]. antiport: H+ vs histamine [e]<=>[c], encoded by KLMA_10519.
- ATP [cytoplasm] + H2O [cytoplasm] + histamine [cytoplasm] -> H+ [cytoplasm] + ADP [cytoplasm] + phosphate [cytoplasm] + histamine [extracellular]. active diffusion: histamine [c]=>[e], encoded by KLMA_10655.
- H+ [cytoplasm] + histamine [extracellular] -> H+ [extracellular] + histamine [cytoplasm]. antiport: H+ vs histamine [e]<=>[c], encoded by KLMA_10008.
- ATP [cytoplasm] + H2O [cytoplasm] + histamine [cytoplasm] -> H+ [cytoplasm] + ADP [cytoplasm] + phosphate [cytoplasm] + histamine [extracellular]. active diffusion: histamine [c]=>[e], encoded by KLMA_10089.
- H+ [cytoplasm] + histamine [extracellular] -> H+ [extracellular] + histamine [cytoplasm]. antiport: H+ vs histamine [e]<=>[c], encoded by KLMA_10010.
- ATP [cytoplasm] + H2O [cytoplasm] + histamine [cytoplasm] -> H+ [cytoplasm] + ADP [cytoplasm] + phosphate [cytoplasm] + histamine [extracellular]. active diffusion: histamine [c]=>[e], encoded by KLMA_80021.
- H+ [cytoplasm] + histamine [extracellular] -> H+ [extracellular] + histamine [cytoplasm]. antiport: H+ vs histamine [e]<=>[c], encoded by KLMA_40087.
- ATP [cytoplasm] + H2O [cytoplasm] + histamine [cytoplasm] -> H+ [cytoplasm] + ADP [cytoplasm] + phosphate [cytoplasm] + histamine [extracellular]. active diffusion: histamine [c]=>[e], encoded by KLMA_40244.
- H+ [cytoplasm] + histamine [extracellular] -> H+ [extracellular] + histamine [cytoplasm]. antiport: H+ vs histamine [e]<=>[c], encoded by KLMA_40627.
- ATP [cytoplasm] + H2O [cytoplasm] + histamine [cytoplasm] -> H+ [cytoplasm] + ADP [cytoplasm] + phosphate [cytoplasm] + histamine [extracellular]. active diffusion: histamine [c]=>[e], encoded by KLMA_40245.
- H+ [cytoplasm] + histamine [extracellular] -> H+ [extracellular] + histamine [cytoplasm]. antiport: H+ vs histamine [e]<=>[c], encoded by KLMA_20580.
- ATP [cytoplasm] + H2O [cytoplasm] + histamine [cytoplasm] -> H+ [cytoplasm] + ADP [cytoplasm] + phosphate [cytoplasm] + histamine [extracellular]. active diffusion: histamine [c]=>[e], encoded by KLMA_10653.
- H+ [cytoplasm] + histamine [extracellular] -> H+ [extracellular] + histamine [cytoplasm]. antiport: H+ vs histamine [e]<=>[c], encoded by KLMA_30276.
- ATP [cytoplasm] + H2O [cytoplasm] + histamine [cytoplasm] -> H+ [cytoplasm] + ADP [cytoplasm] + phosphate [cytoplasm] + histamine [extracellular]. active diffusion: histamine [c]=>[e], encoded by KLMA_30034.
- H+ [cytoplasm] + histamine [extracellular] -> H+ [extracellular] + histamine [cytoplasm]. antiport: H+ vs histamine [e]<=>[c], encoded by KLMA_20151.
- ATP [cytoplasm] + H2O [cytoplasm] + histamine [cytoplasm] -> H+ [cytoplasm] + ADP [cytoplasm] + phosphate [cytoplasm] + histamine [extracellular]. active diffusion: histamine [c]=>[e], encoded by KLMA_80415.
- H+ [cytoplasm] + histamine [extracellular] -> H+ [extracellular] + histamine [cytoplasm]. antiport: H+ vs histamine [e]<=>[c], encoded by KLMA_40084.
- H+ [extracellular] + histamine [cytoplasm] -> H+ [cytoplasm] + histamine [extracellular]. antiport: H+ vs histamine [e]<=>[c], encoded by KLMA_50139.
- H+ [extracellular] + histamine [cytoplasm] -> H+ [cytoplasm] + histamine [extracellular]. antiport: H+ vs histamine [e]<=>[c], encoded by KLMA_10519.
- H+ [extracellular] + histamine [cytoplasm] -> H+ [cytoplasm] + histamine [extracellular]. antiport: H+ vs histamine [e]<=>[c], encoded by KLMA_10008.
- H+ [extracellular] + histamine [cytoplasm] -> H+ [cytoplasm] + histamine [extracellular]. antiport: H+ vs histamine [e]<=>[c], encoded by KLMA_10010.
- H+ [extracellular] + histamine [cytoplasm] -> H+ [cytoplasm] + histamine [extracellular]. antiport: H+ vs histamine [e]<=>[c], encoded by KLMA_40087.
- H+ [extracellular] + histamine [cytoplasm] -> H+ [cytoplasm] + histamine [extracellular]. antiport: H+ vs histamine [e]<=>[c], encoded by KLMA_40627.
- H+ [extracellular] + histamine [cytoplasm] -> H+ [cytoplasm] + histamine [extracellular]. antiport: H+ vs histamine [e]<=>[c], encoded by KLMA_20580.
- H+ [extracellular] + histamine [cytoplasm] -> H+ [cytoplasm] + histamine [extracellular]. antiport: H+ vs histamine [e]<=>[c], encoded by KLMA_30276.
- H+ [extracellular] + histamine [cytoplasm] -> H+ [cytoplasm] + histamine [extracellular]. antiport: H+ vs histamine [e]<=>[c], encoded by KLMA_20151.
- H+ [extracellular] + histamine [cytoplasm] -> H+ [cytoplasm] + histamine [extracellular]. antiport: H+ vs histamine [e]<=>[c], encoded by KLMA_40084.
- histamine [cytoplasm] -> histamine [extracellular]. diffusion: histamine [c]=>[e], encoded by KLMA_40152.
- histamine [cytoplasm] -> histamine [extracellular]. diffusion: histamine [c]=>[e], encoded by KLMA_10689.
- histamine [cytoplasm] -> histamine [extracellular]. diffusion: histamine [c]=>[e], encoded by KLMA_50112.
- histamine [cytoplasm] -> histamine [extracellular]. diffusion: histamine [c]=>[e], encoded by KLMA_70218.
- histamine [cytoplasm] -> histamine [extracellular]. diffusion: histamine [c]=>[e], encoded by KLMA_10527.
- histamine [cytoplasm] -> histamine [extracellular]. diffusion: histamine [c]=>[e], encoded by KLMA_80235.
- ATP [cytoplasm] + H2O [cytoplasm] + L-arginine [cytoplasm] -> H+ [cytoplasm] + ADP [cytoplasm] + phosphate [cytoplasm] + L-arginine [extracellular]. active diffusion: L-arginine [c]=>[e], encoded by KLMA_20471.
- ATP [cytoplasm] + H2O [cytoplasm] + L-arginine [extracellular] -> H+ [cytoplasm] + ADP [cytoplasm] + phosphate [cytoplasm] + L-arginine [cytoplasm]. active diffusion: L-arginine [e]=>[c], encoded by KLMA_10655.
- ATP [cytoplasm] + H2O [cytoplasm] + L-arginine [cytoplasm] -> H+ [cytoplasm] + ADP [cytoplasm] + phosphate [cytoplasm] + L-arginine [extracellular]. active diffusion: L-arginine [c]=>[e], encoded by KLMA_10655.
- ATP [cytoplasm] + H2O [cytoplasm] + L-arginine [extracellular] -> H+ [cytoplasm] + ADP [cytoplasm] + phosphate [cytoplasm] + L-arginine [cytoplasm]. active diffusion: L-arginine [e]=>[c], encoded by KLMA_40244.
- ATP [cytoplasm] + H2O [cytoplasm] + L-arginine [cytoplasm] -> H+ [cytoplasm] + ADP [cytoplasm] + phosphate [cytoplasm] + L-arginine [extracellular]. active diffusion: L-arginine [c]=>[e], encoded by KLMA_40244.
- ATP [cytoplasm] + H2O [cytoplasm] + L-arginine [extracellular] -> H+ [cytoplasm] + ADP [cytoplasm] + phosphate [cytoplasm] + L-arginine [cytoplasm]. active diffusion: L-arginine [e]=>[c], encoded by KLMA_40245.
- ATP [cytoplasm] + H2O [cytoplasm] + L-arginine [cytoplasm] -> H+ [cytoplasm] + ADP [cytoplasm] + phosphate [cytoplasm] + L-arginine [extracellular]. active diffusion: L-arginine [c]=>[e], encoded by KLMA_40245.
- ATP [cytoplasm] + H2O [cytoplasm] + L-arginine [extracellular] -> H+ [cytoplasm] + ADP [cytoplasm] + phosphate [cytoplasm] + L-arginine [cytoplasm]. active diffusion: L-arginine [e]=>[c], encoded by KLMA_10653.
- ATP [cytoplasm] + H2O [cytoplasm] + L-arginine [cytoplasm] -> H+ [cytoplasm] + ADP [cytoplasm] + phosphate [cytoplasm] + L-arginine [extracellular]. active diffusion: L-arginine [c]=>[e], encoded by KLMA_10653.
- H+ [extracellular] + L-arginine [extracellular] -> H+ [cytoplasm] + L-arginine [cytoplasm]. symport: H+, L-arginine [e]=>[c], encoded by KLMA_50040.
- L-arginine [cytoplasm] + agmatine [extracellular] -> agmatine [cytoplasm] + L-arginine [extracellular]. antiport: agmatine vs L-arginine [e]<=>[c], encoded by KLMA_40123.
- H+ [extracellular] + L-arginine [extracellular] -> H+ [cytoplasm] + L-arginine [cytoplasm]. symport: H+, L-arginine [e]=>[c], encoded by KLMA_10106.
- L-arginine [cytoplasm] + agmatine [extracellular] -> agmatine [cytoplasm] + L-arginine [extracellular]. antiport: agmatine vs L-arginine [e]<=>[c], encoded by KLMA_10394.
- H+ [extracellular] + L-arginine [extracellular] -> H+ [cytoplasm] + L-arginine [cytoplasm]. symport: H+, L-arginine [e]=>[c], encoded by KLMA_60074.
- L-arginine [cytoplasm] + agmatine [extracellular] -> agmatine [cytoplasm] + L-arginine [extracellular]. antiport: agmatine vs L-arginine [e]<=>[c], encoded by KLMA_10071.
- H+ [extracellular] + L-arginine [extracellular] -> H+ [cytoplasm] + L-arginine [cytoplasm]. symport: H+, L-arginine [e]=>[c], encoded by KLMA_10394.
- L-arginine [cytoplasm] + agmatine [extracellular] -> agmatine [cytoplasm] + L-arginine [extracellular]. antiport: agmatine vs L-arginine [e]<=>[c], encoded by KLMA_80054.
- H+ [extracellular] + L-arginine [extracellular] -> H+ [cytoplasm] + L-arginine [cytoplasm]. symport: H+, L-arginine [e]=>[c], encoded by KLMA_10071.
- L-arginine [cytoplasm] + agmatine [extracellular] -> agmatine [cytoplasm] + L-arginine [extracellular]. antiport: agmatine vs L-arginine [e]<=>[c], encoded by KLMA_50232.
- H+ [extracellular] + L-arginine [extracellular] -> H+ [cytoplasm] + L-arginine [cytoplasm]. symport: H+, L-arginine [e]=>[c], encoded by KLMA_80054.
- L-arginine [cytoplasm] + agmatine [extracellular] -> agmatine [cytoplasm] + L-arginine [extracellular]. antiport: agmatine vs L-arginine [e]<=>[c], encoded by KLMA_10532.
- H+ [extracellular] + L-arginine [extracellular] -> H+ [cytoplasm] + L-arginine [cytoplasm]. symport: H+, L-arginine [e]=>[c], encoded by KLMA_30509.
- L-arginine [cytoplasm] + H+ [extracellular] -> H+ [cytoplasm] + L-arginine [extracellular]. antiport: H+ vs L-arginine [e]<=>[c], encoded by KLMA_70001.
- H+ [extracellular] + L-arginine [extracellular] -> H+ [cytoplasm] + L-arginine [cytoplasm]. symport: H+, L-arginine [e]=>[c], encoded by KLMA_10107.
- L-arginine [cytoplasm] + H+ [extracellular] -> H+ [cytoplasm] + L-arginine [extracellular]. antiport: H+ vs L-arginine [e]<=>[c], encoded by KLMA_60041.
- H+ [extracellular] + L-arginine [extracellular] -> H+ [cytoplasm] + L-arginine [cytoplasm]. symport: H+, L-arginine [e]=>[c], encoded by KLMA_30073.
- L-arginine [cytoplasm] + H+ [extracellular] -> H+ [cytoplasm] + L-arginine [extracellular]. antiport: H+ vs L-arginine [e]<=>[c], encoded by KLMA_20366.
- H+ [extracellular] + L-arginine [extracellular] -> H+ [cytoplasm] + L-arginine [cytoplasm]. symport: H+, L-arginine [e]=>[c], encoded by KLMA_80416.
- L-arginine [cytoplasm] + H+ [extracellular] -> H+ [cytoplasm] + L-arginine [extracellular]. antiport: H+ vs L-arginine [e]<=>[c], encoded by KLMA_30073.
- H+ [extracellular] + L-arginine [extracellular] -> H+ [cytoplasm] + L-arginine [cytoplasm]. symport: H+, L-arginine [e]=>[c], encoded by KLMA_30017.
- L-arginine [cytoplasm] + H+ [extracellular] -> H+ [cytoplasm] + L-arginine [extracellular]. antiport: H+ vs L-arginine [e]<=>[c], encoded by KLMA_80416.
- H+ [extracellular] + L-arginine [extracellular] -> H+ [cytoplasm] + L-arginine [cytoplasm]. symport: H+, L-arginine [e]=>[c], encoded by KLMA_70214.
- L-arginine [cytoplasm] + H+ [extracellular] -> H+ [cytoplasm] + L-arginine [extracellular]. antiport: H+ vs L-arginine [e]<=>[c], encoded by KLMA_30093.
- H+ [extracellular] + L-arginine [extracellular] -> H+ [cytoplasm] + L-arginine [cytoplasm]. symport: H+, L-arginine [e]=>[c], encoded by KLMA_60221.
- L-arginine [cytoplasm] + H+ [extracellular] -> H+ [cytoplasm] + L-arginine [extracellular]. antiport: H+ vs L-arginine [e]<=>[c], encoded by KLMA_20795.
- H+ [extracellular] + L-arginine [extracellular] -> H+ [cytoplasm] + L-arginine [cytoplasm]. symport: H+, L-arginine [e]=>[c], encoded by KLMA_50232.
- L-arginine [cytoplasm] + H+ [extracellular] -> H+ [cytoplasm] + L-arginine [extracellular]. antiport: H+ vs L-arginine [e]<=>[c], encoded by KLMA_20485.
- H+ [extracellular] + L-arginine [extracellular] -> H+ [cytoplasm] + L-arginine [cytoplasm]. symport: H+, L-arginine [e]=>[c], encoded by KLMA_30352.
- L-arginine [cytoplasm] + H+ [extracellular] -> H+ [cytoplasm] + L-arginine [extracellular]. antiport: H+ vs L-arginine [e]<=>[c], encoded by KLMA_20592.
- H+ [extracellular] + L-arginine [extracellular] -> H+ [cytoplasm] + L-arginine [cytoplasm]. symport: H+, L-arginine [e]=>[c], encoded by KLMA_50507.

Subsystem: Transport